One subsystem of AUG25_reduced_model_CF_WT_P4_Bio142 (LewisLabUCSD/iCHO3K), a genome-scale metabolic model of an organism or community that the file does not name: 1237 reactions and 123 genes (part 3 of 7).

367. RE0566
   H+ + NADPH + 3-oxoicosanoyl-coa(4-) <=> NADP+ + 3-hydroxyeicosanoyl-coa (4-)  (cytosol)

368. RE0567
   3-hydroxyeicosanoyl-coa (4-) <=> h2o + trans-2-icosenoyl-CoA(4-)  (cytosol)

369. RE0568
   H+ + NADPH + trans-2-icosenoyl-CoA(4-) <=> NADP+ + arachidyl coenzyme a  (cytosol)
   Genes: Rpl14

370. carnitine transferase
   arachidyl coenzyme a + l-carnitine <=> CoA + arachidyl carnitine  (cytosol)
   Genes: Cpt1c or Cpt1b or Cpt1a

371. transport into the mitochondria (carnitine)
   arachidyl carnitine [cytosol] => arachidyl carnitine [mitochondrion]
   Genes: Slc25a20

372. carnitine transferase
   CoA + arachidyl carnitine => l-carnitine + arachidyl coenzyme a  (mitochondrion)
   Genes: Cpt2

373. Beta oxidation of long chain fatty acid
   h2o + CoA + NAD+ + FAD + arachidyl coenzyme a => acetyl-coa + H+ + NADH + FADH2 + stearoyl-coa (n-c18:0coa)  (mitochondrion)
   Genes: Acadm or Acadl or (Acadvl and Hadha and Hadhb and Decr1 and Eci1) or LOC100773350 or Eci2

374. acyl-CoA dehydrogenase (n-C20:0)
   FAD + arachidyl coenzyme a => FADH2 + trans-2-icosenoyl-CoA(4-)  (mitochondrion)
   Genes: Acadm or Acadl or Acadvl or Acad9

375. 3-hydroxyacyl-CoA dehydratase (n-C20:0)
   h2o + trans-2-icosenoyl-CoA(4-) <=> 3-hydroxyeicosanoyl-coa (4-)  (mitochondrion)
   Genes: Hadha

376. 3-hydroxyacyl-CoA dehydrogenase (n-C20:0)
   NAD+ + 3-hydroxyeicosanoyl-coa (4-) => H+ + NADH + 3-oxoicosanoyl-coa(4-)  (mitochondrion)
   Genes: Hadha or Hadh

377. acetyl-CoA C-acyltransferase (n-C20:0)
   CoA + 3-oxoicosanoyl-coa(4-) => acetyl-coa + stearoyl-coa (n-c18:0coa)  (mitochondrion)
   Genes: Acaa2 or Hadhb

378. RE0577
   h2o + arachidyl coenzyme a <=> CoA + H+ + arachidate  (mitochondrion)
   Genes: LOC100772859 or Acot7

379. acyl-CoA thioesterase (C20:0)
   h2o + arachidyl coenzyme a => H+ + CoA + arachidic acid  (cytosol)
   Genes: Acot7 or Acot13 or LOC100773433

380. fatty-acid--CoA ligase
   atp c10h12n5o13p3 + CoA + arachidic acid => amp c10h12n5o7p + diphosphate + arachidyl coenzyme a  (cytosol)
   Genes: Acsl1 or Acsl3 or Acsl4 or Acsl5 or Acsl6 or Acsbg2 or LOC100773414

381. Very-Long-Chain 3-Oxoacyl Coenzyme A Synthase
   H+ + palmitoyl-coa (n-c16:0coa) + malonyl coa c24h33n7o19p3s => co2 + CoA + 3-oxooctadecanoyl-coa(4-)  (cytosol)
   Genes: LOC100763438 or Elovl1 or Elovl7

382. Stearoyl Coenzyme A 9-Desaturase
   H+ + o2 + NADPH + palmitoyl-coa (n-c16:0coa) => 2 h2o + NADP+ + 7z-hexadecenoyl coenzyme a  (cytosol)
   Genes: LOC100750890 or Scd5

383. Long-Chain-Fatty-Acid Coenzyme A Ligase
   atp c10h12n5o13p3 + CoA + 7z-hexadecenoic acid <=> amp c10h12n5o7p + diphosphate + 7z-hexadecenoyl coenzyme a  (cytosol)
   Genes: Acsl4 or Acsbg1 or Acsl3 or Acsbg2 or Slc27a2 or Acsl1 or Acsl6 or Acsl5

384. Palmitoyl Coenzyme A Hydrolase
   h2o + 7z-hexadecenoyl coenzyme a => H+ + CoA + 7z-hexadecenoic acid  (cytosol)
   Genes: LOC100753222 or LOC100753824 or Acot7 or Baat or LOC100756541 or Them5 or Them4 or LOC100772859 or LOC100773433 or LOC118238884

385. Carnitine O-Palmitoyltransferase
   l-carnitine + 7z-hexadecenoyl coenzyme a <=> CoA + trans-hexadec-2-enoyl carnitine  (cytosol)
   Genes: Cpt1a or Cpt1c or Cpt1b

386. carnitine O-palmitoyltransferase
   l-carnitine + trans-hexadec-2-enoyl-coa <=> CoA + trans-hexadec-2-enoyl carnitine  (cytosol)
   Genes: Cpt1c or Cpt1b or Cpt1a

387. C161 transport into the mitochondria
   trans-hexadec-2-enoyl carnitine [cytosol] => trans-hexadec-2-enoyl carnitine [mitochondrion]
   Genes: Slc25a20

388. C161 transport into the mitochondria
   CoA + trans-hexadec-2-enoyl carnitine => l-carnitine + trans-hexadec-2-enoyl-coa  (mitochondrion)
   Genes: Cpt2

389. acyl-CoA thioesterase (C14:0)
   h2o + tetradecanoyl-coa (n-c14:0coa) => H+ + CoA + tetradecanoate (n-c14:0)  (cytosol)
   Genes: Acot7 or Acot11 or Acot13 or LOC100773433

390. fatty-acid--CoA ligase (tetradecanoate)
   atp c10h12n5o13p3 + CoA + tetradecanoate (n-c14:0) => amp c10h12n5o7p + diphosphate + tetradecanoyl-coa (n-c14:0coa)  (cytosol)
   Genes: Acsl3

391. Stearoyl Coenzyme A 9-Desaturase
   H+ + o2 + NADPH + tetradecanoyl-coa (n-c14:0coa) => 2 h2o + NADP+ + cis-7-tetradecenoyl-CoA  (cytosol)
   Genes: LOC100750890 or Scd5

392. Long-Chain-Fatty-Acid Coenzyme A Ligase
   atp c10h12n5o13p3 + CoA + 7z-tetradecenoic acid <=> amp c10h12n5o7p + diphosphate + cis-7-tetradecenoyl-CoA  (cytosol)
   Genes: Acsl4 or Acsbg1 or Acsl3 or Acsbg2 or Slc27a2 or Acsl1 or Acsl6 or Acsl5

393. Palmitoyl Coenzyme A Hydrolase
   h2o + cis-7-tetradecenoyl-CoA => H+ + CoA + 7z-tetradecenoic acid  (cytosol)
   Genes: LOC100763447 or LOC100753824 or Acot7 or Baat or LOC100756541 or Them5 or Them4 or LOC100772859 or LOC100773433 or LOC118238884

394. Carnitine O-Palmitoyltransferase
   l-carnitine + cis-7-tetradecenoyl-CoA <=> CoA + tetradecenoylcarnitine(7)  (cytosol)
   Genes: Cpt1a or Cpt1c or Cpt1b

395. Stearoyl Coenzyme A 9-Desaturase
   H+ + o2 + NADPH + tetradecanoyl-coa (n-c14:0coa) => 2 h2o + NADP+ + (5Z)-tetradecenoyl-CoA(4-)  (cytosol)
   Genes: LOC100750890 or Scd5

396. Long-Chain-Fatty-Acid Coenzyme A Ligase
   atp c10h12n5o13p3 + CoA + 5z-tetradecenoic acid <=> amp c10h12n5o7p + diphosphate + (5Z)-tetradecenoyl-CoA(4-)  (cytosol)
   Genes: Acsl4 or Acsbg1 or Acsl3 or Acsbg2 or Slc27a2 or Acsl1 or Acsl6 or Acsl5

397. Palmitoyl Coenzyme A Hydrolase
   h2o + (5Z)-tetradecenoyl-CoA(4-) => H+ + CoA + 5z-tetradecenoic acid  (cytosol)
   Genes: LOC100753222 or LOC100753824 or Acot7 or Baat or LOC100756541 or Them5 or Them4 or LOC100772859 or LOC100773433 or LOC118238884

398. Carnitine O-Palmitoyltransferase
   l-carnitine + (5Z)-tetradecenoyl-CoA(4-) <=> CoA + tetradecenoylcarnitine(9)  (cytosol)
   Genes: Cpt1a or Cpt1c or Cpt1b

399. acyl-CoA thioesterase (C12:0)
   h2o + dodecanoyl-coa (n-c12:0coa) => H+ + CoA + dodecanoate (n-c12:0)  (cytosol)
   Genes: Acot7 or Acot11 or Acot13 or LOC100773433

400. fatty-acid biosynthesis (n-C14:0ACP)
   3 H+ + 2 NADPH + dodecanoyl-acp (n-c12:0acp) + malonyl coa c24h33n7o19p3s => h2o + co2 + 2 NADP+ + CoA + myristoyl-acp (n-c14:0acp)  (cytosol)
   Genes: Fasn

401. fatty-acyl-ACP hydrolase
   h2o + myristoyl-acp (n-c14:0acp) => H+ + tetradecanoate (n-c14:0) + acyl carrier protein  (cytosol)
   Genes: Fasn or Olah

402. fatty-acid biosynthesis (n-C16:0ACP)
   3 H+ + 2 NADPH + myristoyl-acp (n-c14:0acp) + malonyl coa c24h33n7o19p3s => h2o + co2 + 2 NADP+ + CoA + palmitoyl-acp (n-c16:0acp)  (cytosol)
   Genes: Fasn

403. fatty-acyl-ACP hydrolase
   h2o + palmitoyl-acp (n-c16:0acp) => H+ + hexadecanoate (n-c16:0) + acyl carrier protein  (cytosol)
   Genes: Fasn or Olah

404. fatty-acid biosynthesis (n-C18:0ACP)
   3 H+ + 2 NADPH + palmitoyl-acp (n-c16:0acp) + malonyl coa c24h33n7o19p3s => h2o + co2 + 2 NADP+ + CoA + octadecanoyl-acp (n-c18:0acp)  (cytosol)
   Genes: Fasn

405. Hexadecanoyl-[Acyl-Carrier Protein:Malonyl Coenzyme A C-Acyltransferase (Decarboxylating, Oxoacyl- And Enoyl-Reducing And Thioester-Hydrolysing) Fatty Acid Biosynthesis
   NADP+ + palmitoyl-acp (n-c16:0acp) => H+ + NADPH + trans-hexadec-2-enoyl-[acyl-carrier protein]  (cytosol)
   Genes: Fasn

406. Tetradecanoyl-[Acyl-Carrier Protein]:Malonyl Coenzyme A C-Acyltransferase (Decarboxylating, Oxoacyl- And Enoyl-Reducing And Thioester-Hydrolysing) Fatty Acid Biosynthesis
   NADP+ + myristoyl-acp (n-c14:0acp) => H+ + NADPH + trans-tetradec-2-enoyl-[acyl-carrier protein]  (cytosol)
   Genes: Fasn

407. Dodecanoyl-[Acyl-Carrier Protein]: Malonyl Coenzyme A C-Acyltransferase (Decarboxylating, Oxoacyl- And Enoyl-Reducing And Thioester-Hydrolysing) Fatty Acid Biosynthesis
   NADP+ + dodecanoyl-acp (n-c12:0acp) => H+ + NADPH + trans-dodec-2-enoyl-[acyl-carrier protein]  (cytosol)
   Genes: Fasn

408. Decanoyl-[Acyl-Carrier Protein]:Malonyl Coenzyme A C-Acyltransferase (Decarboxylating, Oxoacyl- And Enoyl-Reducing And Thioester-Hydrolysing) Fatty Acid Biosynthesis
   NADP+ + decanoyl-acp => H+ + NADPH + trans-dec-2-enoyl-[acyl-carrier protein]  (cytosol)
   Genes: Fasn

409. 3-oxoacyl-[acyl-carrier-protein] synthase (n-C6:0), EC 2.3.1.86
   H+ + malonyl-[acyl-carrier protein] + butyryl-acp (n-c4:0acp) => co2 + acyl carrier protein + 3-oxohexanoyl-[acyl-carrier protein]  (cytosol)
   Genes: Fasn

410. 3-oxoacyl-[acyl-carrier-protein] reductase (n-C6:0), EC 1.1.1.100, 2.3.1.-, 2.3.1.85
   H+ + NADPH + 3-oxohexanoyl-[acyl-carrier protein] => NADP+ + (r)-3-hydroxyhexanoyl-[acyl-carrier protein]  (cytosol)
   Genes: Fasn

411. (3R)-3-Hydroxybutanoyl-[Acyl-Carrier-Protein] Hydro-Lyase Fatty Acid Biosynthesis, EC 2.3.1.-, 2.3.1.85, 2.3.1.86
   (r)-3-hydroxyhexanoyl-[acyl-carrier protein] => h2o + trans-hex-2-enoyl-[acyl-carrier protein]  (cytosol)
   Genes: Fasn

412. enoyl-[acyl-carrier-protein] reductase (NADPH) (n-C6:0), EC 2.3.1.86
   H+ + NADPH + trans-hex-2-enoyl-[acyl-carrier protein] => NADP+ + hexanoyl-acp (n-c6:0acp)  (cytosol)
   Genes: Fasn

413. 3-oxoacyl-[acyl-carrier-protein] synthase (n-C8:0), EC 2.3.1.86
   H+ + malonyl-[acyl-carrier protein] + hexanoyl-acp (n-c6:0acp) => co2 + acyl carrier protein + 3-oxooctanoyl-[acyl-carrier protein]  (cytosol)
   Genes: Fasn

414. 3-oxoacyl-[acyl-carrier-protein] reductase (n-C8:0), EC 1.1.1.100, 2.3.1.-, 2.3.1.85
   H+ + NADPH + 3-oxooctanoyl-[acyl-carrier protein] => NADP+ + (r)-3-hydroxyoctanoyl-[acyl-carrier protein]  (cytosol)
   Genes: Fasn

415. 3-hydroxyacyl-[acyl-carrier-protein] dehydratase (n-C8:0), EC 2.3.1.-, 2.3.1.85, 2.3.1.86
   (r)-3-hydroxyoctanoyl-[acyl-carrier protein] => h2o + trans-Oct-2-enoyl-[acyl-carrier protein]  (cytosol)
   Genes: Fasn

416. enoyl-[acyl-carrier-protein] reductase (NADPH) (n-C8:0), EC 2.3.1.86
   H+ + NADPH + trans-Oct-2-enoyl-[acyl-carrier protein] => NADP+ + octanoyl-acp  (cytosol)
   Genes: Fasn

417. Octanoyl-[Acyl-Carrier Protein]:Malonyl Coenzyme A C-Acyltransferase (Decarboxylating, Oxoacyl- And Enoyl-Reducing And Thioester-Hydrolysing) Fatty Acid Biosynthesis
   NADP+ + octanoyl-acp => H+ + NADPH + trans-Oct-2-enoyl-[acyl-carrier protein]  (cytosol)
   Genes: Fasn

418. Hexanoyl-[Acyl-Carrier Protein]:Oxoacyl- And Enoyl-Reducing And Thioester-Hydrolysing) Fatty Acid Biosynthesis
   NADP+ + hexanoyl-acp (n-c6:0acp) => H+ + NADPH + trans-hex-2-enoyl-[acyl-carrier protein]  (cytosol)
   Genes: Fasn

419. Fatty-Acid Synthase
   H+ + malonyl-[acyl-carrier protein] + pentanoyl-acp => co2 + acyl carrier protein + 3-oxoheptanoyl-acp  (cytosol)
   Genes: Fasn

420. Fatty-Acid Synthase
   H+ + NADPH + 3-oxoheptanoyl-acp => NADP+ + 3-hydroxyheptanoyl-acp  (cytosol)
   Genes: Fasn

421. Fatty-Acid Synthase
   3-hydroxyheptanoyl-acp => h2o + (2e)-heptenoyl-acp  (cytosol)
   Genes: Fasn

422. Fatty-Acid Synthase
   H+ + NADPH + (2e)-heptenoyl-acp => NADP+ + heptanoyl-acp  (cytosol)
   Genes: Fasn

423. Fatty-Acid Synthase
   H+ + malonyl-[acyl-carrier protein] + heptanoyl-acp => co2 + acyl carrier protein + 3-oxononanoyl-acp  (cytosol)
   Genes: Fasn

424. Fatty-Acid Synthase
   H+ + NADPH + 3-oxononanoyl-acp => NADP+ + 3-hydroxynonanoyl-acp  (cytosol)
   Genes: Fasn

425. Fatty-Acid Synthase
   3-hydroxynonanoyl-acp => h2o + (2e)-nonenoyl-acp  (cytosol)
   Genes: Fasn

426. Fatty-Acid Synthase
   H+ + NADPH + (2e)-nonenoyl-acp => NADP+ + nonanoyl-acp  (cytosol)
   Genes: Fasn

427. Fatty-Acid Synthase
   H+ + malonyl-[acyl-carrier protein] + nonanoyl-acp => co2 + acyl carrier protein + 3-oxoundecanoyl-acp  (cytosol)
   Genes: Fasn

428. Fatty-Acid Synthase
   H+ + NADPH + 3-oxoundecanoyl-acp => NADP+ + 3-hydroxyundecanoyl-acp  (cytosol)
   Genes: Fasn

429. Fatty-Acid Synthase
   3-hydroxyundecanoyl-acp => h2o + (2e)-undecenoyl-acp  (cytosol)
   Genes: Fasn

430. Fatty-Acid Synthase
   H+ + NADPH + (2e)-undecenoyl-acp => NADP+ + undecanoyl-acp  (cytosol)
   Genes: Fasn

431. Fatty-Acid Synthase
   H+ + malonyl-[acyl-carrier protein] + undecanoyl-acp => co2 + acyl carrier protein + 3-oxotridecanoyl-acp  (cytosol)
   Genes: Fasn

432. Fatty-Acid Synthase
   H+ + NADPH + 3-oxotridecanoyl-acp => NADP+ + 3-hydroxytridecanoyl-acp  (cytosol)
   Genes: Fasn

433. Fatty-Acid Synthase
   3-hydroxytridecanoyl-acp => h2o + (2e)-tridecenoyl-acp  (cytosol)
   Genes: Fasn

434. Fatty-Acid Synthase
   H+ + NADPH + (2e)-tridecenoyl-acp => NADP+ + tridecanoyl-acp  (cytosol)
   Genes: Fasn

435. Oleoyl-[Acyl-Carrier-Protein] Hydrolase
   h2o + tridecanoyl-acp => tridecanoic acid + acyl carrier protein  (cytosol)
   Genes: Olah or Fasn

436. Long-Chain-Fatty-Acid Coenzyme A Ligase
   atp c10h12n5o13p3 + CoA + tridecanoic acid <=> amp c10h12n5o7p + diphosphate + tridecanoyl coenzyme a  (cytosol)
   Genes: Acsl4 or Acsbg1 or Acsl3 or Acsbg2 or Slc27a2 or Acsl1 or Acsl6 or Acsl5

437. Palmitoyl Coenzyme A Hydrolase
   h2o + tridecanoyl coenzyme a => H+ + CoA + tridecanoic acid  (cytosol)
   Genes: LOC100753222 or LOC100753824 or Acot7 or Baat or LOC100756541 or Them5 or Them4 or LOC100772859 or LOC100773433 or LOC118238884

438. Carnitine O-Palmitoyltransferase
   CoA + tridecanoylcarnitine <=> l-carnitine + tridecanoyl coenzyme a  (cytosol)
   Genes: Cpt1a or Cpt1c or Cpt1b

439. carnitine O-palmitoyltransferase
   adrenyl coenzyme a + l-carnitine <=> CoA + Docosa-4,7,10,13,16-pentaenoyl carnitine  (cytosol)
   Genes: Cpt1c or Cpt1b or Cpt1a

440. transport into the mitochondria (carnitine)
   Docosa-4,7,10,13,16-pentaenoyl carnitine [cytosol] => Docosa-4,7,10,13,16-pentaenoyl carnitine [mitochondrion]
   Genes: Slc25a20

441. carnitine transferase
   CoA + Docosa-4,7,10,13,16-pentaenoyl carnitine => l-carnitine + adrenyl coenzyme a  (mitochondrion)
   Genes: Cpt2

442. acyl-CoA dehydrogenase (n-6,C22:4)
   FAD + adrenyl coenzyme a => FADH2 + 2e,7z,10z,13z,16z-docosapentaenoyl-coa  (mitochondrion)
   Genes: Acadvl

443. 3-hydroxyacyl-CoA dehydratase (n-6,C22:4)
   h2o + 2e,7z,10z,13z,16z-docosapentaenoyl-coa <=> 3(s)-hydroxy-cis-15-tetracosaenoyl-coa  (mitochondrion)
   Genes: Hadha

444. 3-hydroxyacyl-CoA dehydrogenase (n-6,C22:4)
   NAD+ + 3(s)-hydroxy-cis-15-tetracosaenoyl-coa => H+ + NADH + 3-oxo-cis-15-tetracosaenoyl-coa  (mitochondrion)
   Genes: Hadha

445. acetyl-CoA C-acyltransferase (n-6,C22:4)
   CoA + 3-oxo-cis-15-tetracosaenoyl-coa => acetyl-coa + c20:4-coa  (mitochondrion)
   Genes: Acaa2 or Hadhb

446. acyl-CoA dehydrogenase (n-6,C20:4)
   FAD + c20:4-coa => FADH2 + 2-trans-cis,cis,cis,cis-4,8,11,14-eicosapentaenoyl-coa  (mitochondrion)
   Genes: Acadvl

447. 3-hydroxyacyl-CoA dehydratase (n-6,C20:4)
   h2o + 2-trans-cis,cis,cis,cis-4,8,11,14-eicosapentaenoyl-coa <=> (S)-3-hyroxy-(5Z,8Z,11Z,14Z)-eicosatetraenoyl-CoA  (mitochondrion)
   Genes: Hadha

448. 3-hydroxyacyl-CoA dehydrogenase (n-6,C20:4)
   NAD+ + (S)-3-hyroxy-(5Z,8Z,11Z,14Z)-eicosatetraenoyl-CoA => H+ + NADH + 3-oxo-(5Z,8Z,11Z,14Z)-eicosatetraenoyl-CoA  (mitochondrion)
   Genes: Hadha

449. acetyl-CoA C-acyltransferase (n-6,C20:4)
   CoA + 3-oxo-(5Z,8Z,11Z,14Z)-eicosatetraenoyl-CoA => acetyl-coa + (3Z,6Z,9Z,12Z)-octadecatetraenoyl-CoA  (mitochondrion)
   Genes: Acaa2 or Hadhb

450. Dodecenoyl-CoA isomerase (n-3,C18:4)
   (3Z,6Z,9Z,12Z)-octadecatetraenoyl-CoA <=> (2Z,6Z,9Z,12Z)-octadecatetraenoyl-CoA  (mitochondrion)
   Genes: Eci2 or Eci1

451. 3-hydroxyacyl-CoA dehydratase (n-6,C18:3)
   h2o + (2Z,6Z,9Z,12Z)-octadecatetraenoyl-CoA <=> (S)-3-hydroxy-(6Z,9Z,12Z,15Z)-ocatadecatetraenoyl-CoA  (mitochondrion)
   Genes: Hadha

452. 3-hydroxyacyl-CoA dehydratase (n-3,C18:4)
   h2o + (2Z,6Z,9Z,12Z,15Z)-octadecapentenoyl-CoA <=> (S)-3-hydroxy-(6Z,9Z,12Z,15Z)-ocatadecatetraenoyl-CoA  (mitochondrion)
   Genes: Hadha

453. 3-hydroxyacyl-CoA dehydrogenase (n-6,C18:3)
   NAD+ + (S)-3-hydroxy-(6Z,9Z,12Z,15Z)-ocatadecatetraenoyl-CoA => H+ + NADH + 3-oxo-(6Z,9Z,12Z,15Z)-ocatadecatetraenoyl-CoA  (mitochondrion)
   Genes: Hadha

454. Fatty Acid Beta Oxidation (C18:4->C16:3), Mitochondrial
   h2o + CoA + NAD+ + (2Z,6Z,9Z,12Z)-octadecatetraenoyl-CoA => acetyl-coa + H+ + NADH + 4,7,10-hexadecatrienoyl coenzyme a  (mitochondrion)
   Genes: Hadha and Hadhb

455. Fatty Acid Beta Oxidation (C16:3->C16:4), Mitochondrial
   FAD + 4,7,10-hexadecatrienoyl coenzyme a => FADH2 + (2Z,4Z,7Z,10Z)-hexadecatetraenoyl-CoA  (mitochondrion)
   Genes: Acadvl or Acadl

456. Beta oxidation of long chain fatty acid
   h2o + CoA + NAD+ + (3Z,6Z,9Z,12Z)-octadecatetraenoyl-CoA => acetyl-coa + H+ + NADH + 4z,7z,10z-hexadecatrienoyl coenzyme a  (mitochondrion)
   Genes: (Acadl or Acadvl) and Hadha and Hadhb

457. Beta Oxidation of Long Chain Fatty Acid
   9 h2o + 9 CoA + 9 NAD+ + 5 FAD + c20:4-coa => 10 acetyl-coa + 9 H+ + 9 NADH + 5 FADH2  (mitochondrion)
   Genes: Acads or Acads or Acadm or Acadm

458. Beta oxidation of long chain fatty acid
   h2o + CoA + NAD+ + FAD + c20:4-coa => acetyl-coa + H+ + NADH + FADH2 + (3Z,6Z,9Z,12Z)-octadecatetraenoyl-CoA  (mitochondrion)
   Genes: (Acadvl or Acadl) and Hadha and Hadhb

459. Acyl Coenzyme A Oxidase
   o2 + c20:4-coa => hydrogen peroxide + 2-trans-cis,cis,cis,cis-4,8,11,14-eicosapentaenoyl coenzyme a  (mitochondrion)
   Genes: Acox1

460. 2, 4-Dienoyl Coenzyme A Reductase (NADPH)
   H+ + NADPH + 2-trans-cis,cis,cis,cis-4,8,11,14-eicosapentaenoyl coenzyme a => NADP+ + trans-3-cis-8,11,14-eicosatetraenoyl coenzyme a  (mitochondrion)
   Genes: Decr1 or Decr2

461. Dodecenoyl Coenzyme A Isomerase
   trans-3-cis-8,11,14-eicosatetraenoyl coenzyme a => (2E,8Z,11Z,14Z)-icosatetraenoyl-CoA(4-)  (mitochondrion)
   Genes: Ech1 or Eci1 or Eci2

462. 3-hydroxyacyl-CoA dehydratase (n-6,C20:3)
   h2o + (2E,8Z,11Z,14Z)-icosatetraenoyl-CoA(4-) <=> 3(s)-hydroxy-dihomo-gama-linolenoyl coenzyme a  (mitochondrion)
   Genes: Hadha

463. 3-hydroxyacyl-CoA dehydrogenase (n-6,C20:3)
   NAD+ + 3(s)-hydroxy-dihomo-gama-linolenoyl coenzyme a => H+ + NADH + 3-oxo-dihomo-gama-linolenoyl-coa  (mitochondrion)
   Genes: Hadha

464. acetyl-CoA C-acyltransferase (n-6,C20:3)
   CoA + 3-oxo-dihomo-gama-linolenoyl-coa => acetyl-coa + gamma-linolenoyl-coa  (mitochondrion)
   Genes: Acaa2 or Hadhb

465. acyl-CoA dehydrogenase (n-6,C18:3)
   FAD + gamma-linolenoyl-coa => FADH2 + (2Z,6Z,9Z,12Z)-octadecatetraenoyl-CoA  (mitochondrion)
   Genes: Acadl or Acadvl or Acad9

466. Beta oxidation of long chain fatty acid
   h2o + CoA + NAD+ + FAD + gamma-linolenoyl-coa => acetyl-coa + H+ + NADH + FADH2 + 4z,7z,10z-hexadecatrienoyl coenzyme a  (mitochondrion)
   Genes: (Acadl or Acadvl) and Hadha and Hadhb

467. Beta Oxidation of Fatty Acid
   5 h2o + 5 CoA + 5 NAD+ + 2 o2 + gamma-linolenoyl-coa => 5 acetyl-coa + 5 H+ + 5 NADH + 2 hydrogen peroxide + octanoyl-coa (n-c8:0coa)  (mitochondrion)
   Genes: Acadm or Acads

468. Fatty Acid Beta Oxidation (C18:3->C16:3), Mitochondrial
   h2o + CoA + NAD+ + FAD + gamma-linolenoyl-coa => acetyl-coa + H+ + NADH + FADH2 + 4,7,10-hexadecatrienoyl coenzyme a  (mitochondrion)
   Genes: (Acadl or Acadvl) and Hadha and Hadhb

469. Medium-Chain Acyl Coenzyme A Dehydrogenase
   FAD + gamma-linolenoyl-coa => FADH2 + 2e,6z,9z,12z-octadecatetraenoyl coenzyme a  (mitochondrion)
   Genes: Acadvl or Acadl or Acadm or Acad9

470. Enoyl Coenzyme A Hydratase
   h2o + 2e,6z,9z,12z-octadecatetraenoyl coenzyme a => (S)-3-hydroxy-(6Z,9Z,12Z,15Z)-ocatadecatetraenoyl-CoA  (mitochondrion)
   Genes: Hadha or Echs1

471. Dodecenoyl-CoA isomerase (n-3,C22:5)
   2e,7z,10z,13z,16z-docosapentaenoyl-coa <=> (3Z,7Z,10Z,13Z,16Z)-docosapentaenoyl-CoA  (mitochondrion)
   Genes: Eci2 or Eci1

472. 2,4 Dienoyl-CoA reductase (n-3,C22:5)
   H+ + NADPH + (2Z,4Z,7Z,10Z,13Z,16Z)-docosahexaenoyl-CoA <=> NADP+ + (3Z,7Z,10Z,13Z,16Z)-docosapentaenoyl-CoA  (mitochondrion)
   Genes: Decr1

473. Beta oxidation of long chain fatty acid
   h2o + CoA + NAD+ + FAD + adrenyl coenzyme a => acetyl-coa + H+ + NADH + FADH2 + c20:4-coa  (mitochondrion)
   Genes: Acadvl and Hadha and Hadhb

474. Enoyl Coenzyme A Hydratase
   10 h2o + 10 CoA + 10 NAD+ + 6 FAD + adrenyl coenzyme a => 11 acetyl-coa + 10 H+ + 10 NADH + 6 FADH2  (mitochondrion)
   Genes: Hsd17b10 or Acadvl or Acadl or Acadm or Echs1 or Hadhb or Acaa2 or Acad9

475. carnitine transferase
   CoA + Docosa-4,7,10,13,16-pentaenoyl carnitine => l-carnitine + docosa-4,7,10,13,16-pentaenoyl coenzyme a  (mitochondrion)
   Genes: Cpt2

476. acyl-CoA dehydrogenase (n-3,C22:5)
   FAD + docosa-4,7,10,13,16-pentaenoyl coenzyme a => FADH2 + (2Z,4Z,7Z,10Z,13Z,16Z)-docosahexaenoyl-CoA  (mitochondrion)
   Genes: Acadvl

477. Beta oxidation of long chain fatty acid
   h2o + CoA + NAD+ + NADPH + FAD + docosa-4,7,10,13,16-pentaenoyl coenzyme a => acetyl-coa + NADH + NADP+ + FADH2 + c20:4-coa  (mitochondrion)
   Genes: Acadvl and Hadha and Hadhb and Decr1 and (Eci1 or LOC100773350 or Eci2)

478. Beta Oxidation of Fatty Acid
   2 h2o + 2 CoA + 2 NAD+ + docosa-4,7,10,13,16-pentaenoyl coenzyme a => 2 acetyl-coa + 2 H+ + 2 NADH + gamma-linolenoyl-coa  (mitochondrion)
   Genes: Acadm or Acads

479. Beta Oxidation of Long Chain Fatty Acid
   h2o + CoA + NAD+ + o2 + docosa-4,7,10,13,16-pentaenoyl coenzyme a => acetyl-coa + H+ + NADH + hydrogen peroxide + timnodonyl coenzyme a  (mitochondrion)
   Genes: Acads or Acadm

480. acyl-CoA dehydrogenase (n-3,C20:5)
   FAD + timnodonyl coenzyme a => FADH2 + (2Z,5Z,8Z,11Z,14Z,17Z)-eicosahexaenoyl-CoA  (mitochondrion)
   Genes: Acadvl

481. 3-hydroxyacyl-CoA dehydratase (n-3,C20:5)
   h2o + (2Z,5Z,8Z,11Z,14Z,17Z)-eicosahexaenoyl-CoA <=> (S)-3-hyroxy-(5Z,8Z,11Z,14Z,17Z)-eicosapentaenoyl-CoA  (mitochondrion)
   Genes: Hadha

482. 3-hydroxyacyl-CoA dehydrogenase (n-3,C20:5)
   NAD+ + (S)-3-hyroxy-(5Z,8Z,11Z,14Z,17Z)-eicosapentaenoyl-CoA => H+ + NADH + 3-oxo-(5Z,8Z,11Z,14Z,17Z)-eicosapentaenoyl-CoA  (mitochondrion)
   Genes: Hadha

483. acetyl-CoA C-acyltransferase (n-3,C20:5)
   CoA + 3-oxo-(5Z,8Z,11Z,14Z,17Z)-eicosapentaenoyl-CoA => acetyl-coa + (3z,6z,9z,12z,15z)-octadecapentaenoyl-coa (c18:5 fatty acyl-coa, derived from c20:5)  (mitochondrion)
   Genes: Acaa2 or Hadhb

484. Dodecenoyl-CoA isomerase (n-3,C18:5)
   (2Z,6Z,9Z,12Z,15Z)-octadecapentenoyl-CoA <=> (3z,6z,9z,12z,15z)-octadecapentaenoyl-coa (c18:5 fatty acyl-coa, derived from c20:5)  (mitochondrion)
   Genes: Eci2 or Eci1

485. Beta Oxidation of Fatty Acid
   h2o + CoA + NAD+ + timnodonyl coenzyme a => acetyl-coa + H+ + NADH + stearidonyl coenzyme a  (mitochondrion)
   Genes: Acadm or Acads

486. acyl-CoA dehydrogenase (n-3,C18:4)
   FAD + stearidonyl coenzyme a => FADH2 + (2Z,6Z,9Z,12Z,15Z)-octadecapentenoyl-CoA  (mitochondrion)
   Genes: Acadl or Acadvl or Acad9

487. Fatty Acid Beta Oxidation (C18:4->C16:4), Mitochondrial
   h2o + CoA + NAD+ + FAD + stearidonyl coenzyme a => acetyl-coa + H+ + NADH + FADH2 + (4Z,7Z,10Z,13Z)-hexadecatetraenoyl-CoA  (mitochondrion)
   Genes: (Acadl or Acadvl) and Hadha and Hadhb

488. Beta Oxidation of Fatty Acid
   5 h2o + 5 CoA + 5 NAD+ + FAD + stearidonyl coenzyme a => 5 acetyl-coa + 5 H+ + 5 NADH + FADH2 + octanoyl-coa (n-c8:0coa)  (mitochondrion)
   Genes: Acadm or Acads

489. Enoyl Coenzyme A Hydratase
   8 h2o + 8 CoA + 8 NAD+ + 4 FAD + stearidonyl coenzyme a => 9 acetyl-coa + 8 H+ + 8 NADH + 4 FADH2  (mitochondrion)
   Genes: Hsd17b10 or Acadvl or Acadl or Acadm or Echs1 or Hadhb or Acaa2 or Acad9

490. Enoyl Coenzyme A Hydratase
   9 h2o + 9 CoA + 9 NAD+ + 4 FAD + timnodonyl coenzyme a => 10 acetyl-coa + 9 H+ + 9 NADH + 4 FADH2  (mitochondrion)
   Genes: Hsd17b10 or Acadvl or Acadl or Acadm or Echs1 or Hadhb or Acaa2 or Acad9

491. Fatty Acid Beta Oxidation (C22:5->C22:6), Mitochondrial
   FAD + docosa-4,7,10,13,16-pentaenoyl coenzyme a => FADH2 + 2,4,7,10,13,16-docosahexenoyl coenzyme a  (mitochondrion)
   Genes: Acadvl

492. Fatty Acid Beta Oxidation (C22:6->C22:5), Mitochondrial
   H+ + NADPH + 2,4,7,10,13,16-docosahexenoyl coenzyme a => NADP+ + 3,7,10,13,16-docosapentenoyl coenzyme a  (mitochondrion)
   Genes: Decr1

493. Isomerization (C22:5), Mitochondrial
   3,7,10,13,16-docosapentenoyl coenzyme a => 2,7,10,13,16-docosapentenoyl coenzyme a  (mitochondrion)
   Genes: Eci1

494. Fatty Acid Beta Oxidation (C22:5->C20:4), Mitochondrial
   h2o + CoA + NAD+ + 2,7,10,13,16-docosapentenoyl coenzyme a => acetyl-coa + H+ + NADH + 5,8,11,14-eicosatetraenoyl coenzyme a  (mitochondrion)
   Genes: Hadha and Hadhb

495. Fatty Acid Beta Oxidation (C20:4->C18:4), Mitochondrial
   h2o + CoA + NAD+ + FAD + 5,8,11,14-eicosatetraenoyl coenzyme a => acetyl-coa + H+ + NADH + FADH2 + (3Z,6Z,9Z,12Z)-octadecatetraenoyl-CoA  (mitochondrion)
   Genes: (Acadvl or Acadl) and Hadha and Hadhb

496. Enoyl Coenzyme A Hydratase
   10 h2o + 10 CoA + 10 NAD+ + 5 FAD + docosa-4,7,10,13,16-pentaenoyl coenzyme a => 11 acetyl-coa + 10 H+ + 10 NADH + 5 FADH2  (mitochondrion)
   Genes: Hsd17b10 or Acadvl or Acadl or Acadm or Echs1 or Hadhb or Acaa2 or Acad9

497. carnitine O-palmitoyltransferase
   docosa-4,7,10,13,16-pentaenoyl coenzyme a + l-carnitine <=> CoA + Docosa-4,7,10,13,16-pentaenoyl carnitine  (cytosol)
   Genes: Cpt1c or Cpt1b or Cpt1a

498. Palmitoyl-CoA:L-carnitine O-palmitoyltransferase Fatty acid metabolism EC:2.3.1.21
   l-carnitine + hexadec-2-enoyl-CoA <=> CoA + Hexadecenoyl carnitine  (cytosol)
   Genes: Cpt1c or Cpt1b or Cpt1a

499. C161 transport into the mitochondria
   Hexadecenoyl carnitine [cytosol] => Hexadecenoyl carnitine [mitochondrion]
   Genes: Slc25a20

500. transport of Hexadecenoyl-CoA into mitochondrial matrix
   CoA + Hexadecenoyl carnitine => l-carnitine + hexadec-2-enoyl-CoA  (mitochondrion)
   Genes: Cpt2

501. carnitine C20:4 transferase
   c20:4-coa + l-carnitine <=> CoA + c20:4 carnitine  (cytosol)
   Genes: Cpt1c or Cpt1b or Cpt1a

502. arachidonic acid transport into the mitochondria
   c20:4 carnitine [cytosol] => c20:4 carnitine [mitochondrion]
   Genes: Slc25a20

503. arachidonic acid transport into the mitochondria
   CoA + c20:4 carnitine => c20:4-coa + l-carnitine  (mitochondrion)
   Genes: Cpt2

504. carnitine C22:6 transferase
   cervonyl coenzyme a + l-carnitine <=> CoA + cervonyl carnitine  (cytosol)
   Genes: Cpt1c or Cpt1b or Cpt1a

505. C226 transport into the mitochondria
   cervonyl carnitine [cytosol] => cervonyl carnitine [mitochondrion]
   Genes: Slc25a20

506. C226 transport into the mitochondria
   CoA + cervonyl carnitine => l-carnitine + cervonyl coenzyme a  (mitochondrion)
   Genes: Cpt2

507. acyl-CoA dehydrogenase (n-3,C22:6)
   FAD + cervonyl coenzyme a => FADH2 + (2E,4Z,7Z,10Z,13Z,16Z,19Z)-docosaheptaenoyl-coenzyme A  (mitochondrion)
   Genes: Acadvl

508. 3-hydroxyacyl-CoA dehydratase (n-3,C22:6)
   h2o + (2E,4Z,7Z,10Z,13Z,16Z,19Z)-docosaheptaenoyl-coenzyme A <=> 3(s)-hydroxy-docosa-7,10,13,16-all-cis-tetraenoyl-coa  (mitochondrion)
   Genes: Hadha

509. 3-hydroxyacyl-CoA dehydrogenase (n-3,C22:6)
   NAD+ + 3(s)-hydroxy-docosa-7,10,13,16-all-cis-tetraenoyl-coa => H+ + NADH + (7Z,10Z,13Z,16Z)-3-oxodocosatetraenoyl-CoA(4-)  (mitochondrion)
   Genes: Hadha

510. acetyl-CoA C-acyltransferase (n-3,C22:6)
   CoA + (7Z,10Z,13Z,16Z)-3-oxodocosatetraenoyl-CoA(4-) => acetyl-coa + timnodonyl coenzyme a  (mitochondrion)
   Genes: Acaa2 or Hadhb

511. acyl-coenzyme A thioesterase (n-C22:6CoA)
   h2o + cervonyl coenzyme a => CoA + H+ + cervonic acid, c22:6 n-3  (mitochondrion)
   Genes: Acot7 or Acot11 or Acot13 or Acot12 or Them4

512. Beta Oxidation of Long Chain Fatty Acid
   10 h2o + 10 CoA + 10 NAD+ + 4 FAD + cervonyl coenzyme a => 11 acetyl-coa + 10 H+ + 10 NADH + 4 FADH2  (mitochondrion)
   Genes: Acads or Acadm

513. Fatty Acid Beta Oxidation (C22:6->C22:7), Mitochondrial
   FAD + cervonyl coenzyme a => FADH2 + 2,4,7,10,13,16,19-docosaheptenoyl coenzyme a  (mitochondrion)
   Genes: Acadvl

514. Fatty Acid Beta Oxidation (C22:7->C22:6), Mitochondrial
   H+ + NADPH + 2,4,7,10,13,16,19-docosaheptenoyl coenzyme a => NADP+ + 3,7,10,13,16,19-docosahexenoyl coenzyme a  (mitochondrion)
   Genes: Decr1

515. Isomerization (C22:6), Mitochondrial
   3,7,10,13,16,19-docosahexenoyl coenzyme a => (2E,7Z,10Z,13Z,16Z,19Z)-docosahexaenoyl-coenzyme A  (mitochondrion)
   Genes: Eci1

516. Fatty Acid Beta Oxidation (C22:6->C20:5), Mitochondrial
   h2o + CoA + NAD+ + (2E,7Z,10Z,13Z,16Z,19Z)-docosahexaenoyl-coenzyme A => acetyl-coa + H+ + NADH + (5Z,8Z,11Z,14Z,17Z)-icosapentaenoyl-CoA(4-)  (mitochondrion)
   Genes: Acadvl and Hadha and Hadhb

517. Hydrolysis of 5, 8, 11, 14, 17-Eicosapentenoylcoa to 5, 8, 11, 14, 17-Eicosapentenoic Acid
   h2o + (5Z,8Z,11Z,14Z,17Z)-icosapentaenoyl-CoA(4-) => CoA + H+ + 5,8,11,14,17-eicosapentenoic acid  (mitochondrion)
   Genes: LOC100753522 or Acot7 or LOC100761464 or Acot13

518. Fatty Acid Beta Oxidation (C20:5->C18:5), Mitochondrial
   h2o + CoA + NAD+ + FAD + (5Z,8Z,11Z,14Z,17Z)-icosapentaenoyl-CoA(4-) => acetyl-coa + H+ + NADH + FADH2 + (3z,6z,9z,12z,15z)-octadecapentaenoyl-coa (c18:5 fatty acyl-coa, derived from c20:5)  (mitochondrion)
   Genes: Acadvl and Hadha and Hadhb

519. carnitine O-palmitoyltransferase
   l-carnitine + clupanodonyl coa <=> CoA + clupanodonyl carnitine  (cytosol)
   Genes: Cpt1c or Cpt1b or Cpt1a

520. transport into the mitochondria (carnitine)
   clupanodonyl carnitine [cytosol] => clupanodonyl carnitine [mitochondrion]
   Genes: Slc25a20

521. carnitine transferase
   CoA + clupanodonyl carnitine => l-carnitine + clupanodonyl coa  (mitochondrion)
   Genes: Cpt2

522. acyl-CoA dehydrogenase (n-3,C22:5)
   FAD + clupanodonyl coa => FADH2 + 2-trans-7,10,13,16,19-all-cis-docosahexaenoyl-coa  (mitochondrion)
   Genes: Acadvl

523. 3-hydroxyacyl-CoA dehydratase (n-3,C22:5)
   h2o + 2-trans-7,10,13,16,19-all-cis-docosahexaenoyl-coa <=> 3(s)-hydroxy-docosa-7,10,13,16,19-all-cis-pentaenoyl-coa  (mitochondrion)
   Genes: Hadha

524. 3-hydroxyacyl-CoA dehydrogenase (n-3,C22:5)
   NAD+ + 3(s)-hydroxy-docosa-7,10,13,16,19-all-cis-pentaenoyl-coa => H+ + NADH + 3-oxo-docosa-7,10,13,16,19-all-cis-pentaenoyl-coa  (mitochondrion)
   Genes: Hadha

525. acetyl-CoA C-acyltransferase (n-3,C22:5)
   CoA + 3-oxo-docosa-7,10,13,16,19-all-cis-pentaenoyl-coa => acetyl-coa + timnodonyl coenzyme a  (mitochondrion)
   Genes: Acaa2 or Hadhb

526. Enoyl Coenzyme A Hydratase
   10 h2o + 10 CoA + 10 NAD+ + 5 FAD + clupanodonyl coa => 11 acetyl-coa + 10 H+ + 10 NADH + 5 FADH2  (mitochondrion)
   Genes: Hsd17b10 or Acadvl or Acadl or Acadm or Echs1 or Hadhb or Acaa2 or Acad9

527. carnitine O-palmitoyltransferase
   l-carnitine + dihomo-gamma-linolenyl coenzyme a <=> CoA + O-dihomo-gamma-linolenyl-L-carnitine  (cytosol)
   Genes: Cpt1c or Cpt1b or Cpt1a

528. transport into the mitochondria (carnitine)
   O-dihomo-gamma-linolenyl-L-carnitine [cytosol] => O-dihomo-gamma-linolenyl-L-carnitine [mitochondrion]
   Genes: Slc25a20

529. carnitine fatty-acyl transferase (Dihomo-gamma-linolenyl carnitine)
   CoA + O-dihomo-gamma-linolenyl-L-carnitine => l-carnitine + dihomo-gamma-linolenyl coenzyme a  (mitochondrion)
   Genes: Cpt2

530. Beta oxidation of fatty acid
   h2o + CoA + NAD+ + FAD + dihomo-gamma-linolenyl coenzyme a => acetyl-coa + H+ + NADH + FADH2 + gamma-linolenoyl-coa  (mitochondrion)
   Genes: (Acadvl or Acadl) and Hadha and Hadhb

531. acyl-CoA dehydrogenase (n-6,C20:3)
   FAD + dihomo-gamma-linolenyl coenzyme a => FADH2 + (2E,8Z,11Z,14Z)-icosatetraenoyl-CoA(4-)  (mitochondrion)
   Genes: Acadl or Acadvl or Acad9

532. carnitine O-palmitoyltransferase
   l-carnitine + 4,8 dimethylnonanoyl-coa <=> CoA + 4,8 dimethylnonanoyl carnitine  (cytosol)
   Genes: Cpt1c or Cpt1b or Cpt1a

533. carnitine O-palmitoyltransferase
   l-carnitine + eicosatetranoyl coenzyme a <=> CoA + eicosatetranoyl carnitine  (cytosol)
   Genes: Cpt1c or Cpt1b or Cpt1a

534. transport into the mitochondria (carnitine)
   eicosatetranoyl carnitine [cytosol] => eicosatetranoyl carnitine [mitochondrion]
   Genes: Slc25a20

535. carnitine fatty-acyl transferase (eicosatetranoyl carnitine)
   CoA + eicosatetranoyl carnitine => l-carnitine + eicosatetranoyl coenzyme a  (mitochondrion)
   Genes: Cpt2

536. acyl-CoA dehydrogenase (n-3,C20:4)
   FAD + eicosatetranoyl coenzyme a => FADH2 + eicosa-2e,8z,11z,14z,17z-pentaenoyl-coa  (mitochondrion)
   Genes: Acadvl

537. 3-hydroxyacyl-CoA dehydratase (n-3,C20:4)
   h2o + eicosa-2e,8z,11z,14z,17z-pentaenoyl-coa <=> 3(s)-hydroxy-all-cis-8,11,14,17-eicosatetraenoyl-coa  (mitochondrion)
   Genes: Hadha

538. 3-hydroxyacyl-CoA dehydrogenase (n-3,C20:4)
   NAD+ + 3(s)-hydroxy-all-cis-8,11,14,17-eicosatetraenoyl-coa => H+ + NADH + 3-oxo-eicosa-8,11,14,17-all-cis-tetraenoyl-coa  (mitochondrion)
   Genes: Hadha

539. acetyl-CoA C-acyltransferase (n-3,C20:4)
   CoA + 3-oxo-eicosa-8,11,14,17-all-cis-tetraenoyl-coa => acetyl-coa + stearidonyl coenzyme a  (mitochondrion)
   Genes: Acaa2 or Hadhb

540. Beta Oxidation Fatty Acid
   h2o + CoA + NAD+ + FAD + eicosatetranoyl coenzyme a => acetyl-coa + H+ + NADH + FADH2 + stearidonyl coenzyme a  (mitochondrion)
   Genes: (Acadvl or Acadl) and Hadha and Hadhb

541. Enoyl Coenzyme A Hydratase
   9 h2o + 9 CoA + 9 NAD+ + 5 FAD + eicosatetranoyl coenzyme a => 10 acetyl-coa + 9 H+ + 9 NADH + 5 FADH2  (mitochondrion)
   Genes: Hsd17b10 or Acadvl or Acadl or Acadm or Echs1 or Hadhb or Acaa2 or Acad9

542. Succ->C4Dcc
   l-carnitine + succinyl coenzyme a <=> CoA + succinyl carnitine  (cytosol)
   Genes: Cpt1a or Cpt1b or Cpt1c

543. carnitine O-palmitoyltransferase
   l-carnitine + hexacosanoyl coa n c260coa c47h82n7o17p3s <=> CoA + hexacosanoyl carnitine  (cytosol)
   Genes: Cpt1c or Cpt1b or Cpt1a

544. transport into the mitochondria (carnitine)
   hexacosanoyl carnitine [cytosol] => hexacosanoyl carnitine [mitochondrion]
   Genes: Slc25a20

545. carnitine transferase
   CoA + hexacosanoyl carnitine => l-carnitine + hexacosanoyl-coa (n-c26:0coa)  (mitochondrion)
   Genes: Cpt2

546. Carnitine O-Palmitoyltransferase
   CoA + Vaccenyl carnitine <=> l-carnitine + cis-vaccenoyl CoA  (cytosol)
   Genes: Cpt1a or Cpt1c or Cpt1b

547. Carnitine O-Palmitoyltransferase
   CoA + nonadecanoylcarnitine <=> l-carnitine + nonadecanoyl coenzyme a  (cytosol)
   Genes: Cpt1a or Cpt1c or Cpt1b

548. Long-Chain-Fatty-Acid Coenzyme A Ligase
   atp c10h12n5o13p3 + CoA + nonadecanoic acid <=> amp c10h12n5o7p + diphosphate + nonadecanoyl coenzyme a  (cytosol)
   Genes: Acsl4 or Acsbg1 or Acsl3 or Acsbg2 or Slc27a2 or Acsl1 or Acsl6 or Acsl5

549. Palmitoyl Coenzyme A Hydrolase
   h2o + nonadecanoyl coenzyme a => H+ + CoA + nonadecanoic acid  (cytosol)
   Genes: LOC100753222 or LOC100753824 or Acot7 or Baat or LOC100756541 or Them5 or Them4 or LOC100772859 or LOC100773433 or LOC118238884

Subsystem: FATTY ACID METABOLISM